Gut microbiome atlas model msp_0131: Amino sugar and nucleotide sugar metabolism
Organism: Phascolarctobacterium faecium (metagenomic species pangenome msp_0131)
23 reactions.
The model file names no subsystems; reactions are grouped by the subsystem or pathway that their identifiers have in BiGG, VMH, KEGG or MetaCyc, so a group may be only a fragment of its pathway.

reaction | equation | compartment | EC | gene rule | PMID
Hexosaminidase | H2O + Chitobiose -> 2 N-Acetyl-D-glucosamine | cytosol | 3.2.1.52 | - | -
ATP:N-acetyl-D-glucosamine 6-phosphotransferase | ATP + N-Acetyl-D-glucosamine -> ADP + N-Acetyl-D-glucosamine 6-phosphate | cytosol | 2.7.1.59 | - | -
D-Glucosamine 1-phosphate 1,6-phosphomutase | D-Glucosamine1-phosphate <-> D-Glucosamine phosphate | cytosol | 5.4.2.10, 5.4.2.2 | - | -
Acetyl-CoA:D-glucosamine-6-phosphate N-acetyltransferase | Acetyl-CoA + D-Glucosamine phosphate -> CoA + H+ + N-Acetyl-D-glucosamine 6-phosphate | cytosol | 2.3.1.4 | - | -
CDPglucose 4,6-hydro-lyase | CDP-glucose -> H2O + CDP-4-dehydro-6-deoxy-D-glucose | cytosol | 4.2.1.45 | - | -
CDP-4-dehydro-3,6-dideoxy-D-glucose:NAD+ 3-oxydoreductase | NADH + H+ + CDP-4-dehydro-6-deoxy-D-glucose -> H2O + NAD + CDP-4-dehydro-3,6-dideoxy-D-glucose | cytosol | 1.17.1.1 | - | -
CDP-4-dehydro-3,6-dideoxy-D-glucose:NADP+ 3-oxydoreductase | NADPH + H+ + CDP-4-dehydro-6-deoxy-D-glucose -> H2O + NADP + CDP-4-dehydro-3,6-dideoxy-D-glucose | cytosol | 1.17.1.1 | - | -
CTP:N-acylneuraminate cytidylyltransferase | CTP + NeuNGc -> PPi + CMP-NeuNGc | cytosol | 2.7.7.43 | - | -
N-Acetylneuraminate 9-phosphate pyruvate-lyase | H2O + Phosphoenolpyruvate + N-Acetylmannosamine 6-phosphate -> Phosphate + H+ + N-Acetylneuraminate 9-phosphate | cytosol | 2.5.1.56, 2.5.1.57 | - | -
Acetyl-CoA:D-glucosamine-1-phosphate N-acetyltransferase | Acetyl-CoA + D-Glucosamine1-phosphate -> CoA + H+ + N-Acetyl-D-glucosamine1-phosphate | cytosol | 2.3.1.157, 2.3.1.4 | - | -
UTP:N-acetyl-alpha-D-glucosamine-1-phosphate uridylyltransferase | UTP + N-Acetyl-D-glucosamine1-phosphate <-> PPi + UDP-N-acetylglucosamine | cytosol | 2.7.7.23 | - | -
UDP-N-acetyl-D-glucosamine 2-epimerase | UDP-N-acetylglucosamine <-> UDP-N-acetyl-D-mannosamine | cytosol | 5.1.3.14 | - | -
rxn01953 | H2O + UDP-N-acetyl-D-mannosamine -> UDP + N-Acetyl-D-mannosamine | cytosol | 3.1.4.-, 5.1.3.14 | - | -
N-Acetylneuraminate pyruvate-lyase (pyruvate-phosphorylating) | H2O + Phosphoenolpyruvate + N-Acetyl-D-mannosamine -> Phosphate + H+ + Neu5Ac | cytosol | 2.5.1.56, 4.1.3.19 | - | -
CTP:N-acylneuraminate cytidylyltransferase | CTP + Neu5Ac -> PPi + CMP-N-acetylneuraminate | cytosol | 2.7.7.43 | - | -
UDP-N-acetyl-D-mannosamine:NAD+ 1-oxidoreductase | H2O + 2 NAD + UDP-N-acetyl-D-mannosamine -> 2 NADH + 3 H+ + UDP-N-acetyl-D-mannosaminouronate | cytosol | 1.1.1.- | - | -
UDP-N-acetyl-D-glucosamine:NAD+ 6-oxidoreductase | H2O + 2 NAD + UDP-N-acetylglucosamine -> 2 NADH + 3 H+ + UDP-N-acetyl-D-glucosaminouronate | cytosol | 1.1.1.136 | - | -
Phosphoenolpyruvate:UDP-N-acetyl-D-glucosamine | UDP-N-acetylglucosamine + Phosphoenolpyruvate <-> Phosphate + H+ + UDP-N-acetylglucosamine enolpyruvate | cytosol | 2.5.1.7 | - | -
UDP-N-acetylmuramate:NADP+ oxidoreductase | NADH + H+ + UDP-N-acetylglucosamine enolpyruvate -> NAD + UDP-MurNAc | cytosol | 1.1.1.158 | - | -
UDP-N-acetylmuramate:NADP+ oxidoreductase | NADPH + H+ + UDP-N-acetylglucosamine enolpyruvate -> NADP + UDP-MurNAc | cytosol | 1.1.1.158 | - | -
rxn04703 | H2O + 2 NAD + UDP-N-acetyl-D-galactosamine -> 2 NADH + 3 H+ + UDP-N-acetyl-D-galactosaminuronic acid | cytosol | 1.1.1.- | - | -
rxn07474 | 2-Oxoglutarate + UDP-L-Ara4N -> L-Glutamate + UDP-L-Ara4O | cytosol | 2.6.1.- | - | -
N-acetylmuramate 6-phosphate hydrolase | H2O + MurNAc 6-phosphate -> D-Lactate + N-Acetyl-D-glucosamine 6-phosphate | cytosol | 4.2.1.126 | - | -